One subsystem of B_producta (DriesClose/Validation-PaRMMoSaHN), a genome-scale metabolic model of an organism or community that the file does not name: 7 reactions and 4 genes.

1. NAD+ phosphohydrolase, EC 3.6.1.23, 3.6.1.9, 3.6.1.19
   H2O + NAD -> 2 H+ + AMP + Nicotinamide ribonucleotide  (cytosol)
   Genes: OCPOBL_10980
   KEGG R00103; MetaNetX MNXR101861

2. ATP:nicotinamide-nucleotide adenylyltransferase, EC 2.7.7.18
   ATP + Nicotinamide ribonucleotide <-> PPi + NAD  (cytosol)
   Genes: OCPOBL_07080
   KEGG R00137; MetaNetX MNXR95841

3. Nicotinamide-D-ribonucleotide amidohydrolase, EC 3.5.1.42
   H2O + Nicotinamide ribonucleotide -> NH3 + Nicotinate ribonucleotide  (cytosol)
   Genes: OCPOBL_08515
   KEGG R02322; MetaNetX MNXR101969

4. ATP:nicotinamide-nucleotide adenylyltransferase, EC 2.7.7.18
   ATP + Nicotinate ribonucleotide <-> PPi + Deamido-NAD  (cytosol)
   Genes: OCPOBL_07080
   KEGG R03005; MetaNetX MNXR101978

5. deamido-NAD+:ammonia ligase (AMP-forming), EC 6.3.5.1
   NH3 + ATP + Deamido-NAD -> PPi + 2 H+ + NAD + AMP  (cytosol)
   Genes: OCPOBL_24195
   KEGG R00189; MetaNetX MNXR101897

6. Deamido-NAD+:L-glutamine amido-ligase (AMP-forming), EC 6.3.5.1
   H2O + ATP + L-Glutamine + Deamido-NAD -> PPi + 2 H+ + NAD + L-Glutamate + AMP  (cytosol)
   Genes: OCPOBL_24195
   KEGG R00257; MetaNetX MNXR97678

7. Deamino-NAD+ nucleotidohydrolase, EC 3.6.1.23, 3.6.1.9, 3.6.1.19
   H2O + Deamido-NAD -> 2 H+ + AMP + Nicotinate ribonucleotide  (cytosol)
   Genes: OCPOBL_10980
   KEGG R03004; MetaNetX MNXR97624

Genes: OCPOBL_10980, OCPOBL_07080, OCPOBL_24195, OCPOBL_08515

Subsystem: NAD salvage pathway II (PNC IV cycle)